Aminoacyl-tRNA biosynthesis in Mahella australiensis (strain DSM 15567 / CIP 107919 / 50-1 BON)
Subsystem of Path2Models BMID000000141131, a genome-scale metabolic model of Mahella australiensis (strain DSM 15567 / CIP 107919 / 50-1 BON). It holds 25 reactions and 51 genes.
The model assigns no subsystems; reactions are grouped by the KEGG pathway of their KEGG reaction, so a group may be only a fragment of its pathway. Arrows are two-way because the pipeline did not curate directions.

1. 10-Formyltetrahydrofolate:L-methionyl-tRNA N-formyltransferase (MNXR55425_i), EC 2.1.2.9
   (6S)-5,6,7,8-tetrahydrofolate + N-formylmethionyl-tRNA(fMet) <=> 10-formyltetrahydrofolate(2-) + Met-tRNA(Met)  (intracellular)
   Genes: Mahau_0984
   KEGG R03940

2. L-Methionine:tRNAMet ligase (AMP-forming) (MNXR48613_i), EC 6.1.1.10
   H(+) + diphosphate(3-) + AMP + Met-tRNA(Met) <=> ATP + L-methionine zwitterion + tRNA(Met)  (intracellular)
   Genes: Mahau_0523 or MetaCyc_GH33_537_MONOMER
   KEGG R03659

3. L-Cysteine:tRNA(Cys) ligase (AMP-forming) (MNXR55176_i), EC 6.1.1.16
   H(+) + ATP + L-cysteine zwitterion + tRNA(Cys) <=> diphosphate(3-) + AMP + L-cysteinyl-tRNA(Cys)  (intracellular)
   Genes: Mahau_1472 or MetaCyc_GH33_1510_MONOMER
   KEGG R03650

4. L-glutamate:tRNA(Glu) ligase (AMP-forming) (MNXR48752_i), EC 6.1.1.17, 6.1.1.24
   ATP + L-glutamate + tRNA(Glu) <=> diphosphate(3-) + AMP + L-glutamyl-tRNA(Glu)  (intracellular)
   Genes: Mahau_0695 or Mahau_1256 or MetaCyc_GH33_715_MONOMER or MetaCyc_GH33_1292_MONOMER
   KEGG R05578

5. Glu-tRNA(Gln):L-glutamine amido-ligase(ADP-forming) (MNXR59559_i), EC 6.3.5.7
   H2O + ATP + L-glutamine zwitterion + L-glutamyl-tRNA(Glu) <=> 2 H(+) + ADP + L-glutamate + Gln-tRNA(Gln) + phosphate  (intracellular)
   Genes: Mahau_0909 or Mahau_0910 or Mahau_0911 or MetaCyc_GH33_933_MONOMER or MetaCyc_GH33_934_MONOMER or MetaCyc_GH33_935_MONOMER
   KEGG R03905

6. L-Glutamine:tRNA(Gln) ligase (AMP-forming) (MNXR35885_i), EC 6.1.1.18
   H(+) + diphosphate(3-) + AMP + Gln-tRNA(Gln) <=> ATP + L-glutamine zwitterion + tRNA(Gln)  (intracellular)
   KEGG R03652

7. Asp-tRNA(Asn):L-glutamine amido-ligase (ADP-forming) (MNXR36000_i), EC 6.3.5.6
   H2O + ATP + L-glutamine zwitterion + L-aspartyl-tRNA(Asn) <=> 2 H(+) + ADP + L-glutamate + Asn-tRNA(Asn) + phosphate  (intracellular)
   Genes: Mahau_0909 or Mahau_0910 or Mahau_0911
   KEGG R04212

8. L-Asparagine:tRNA(Asn) ligase (AMP-forming) (MNXR48605_i), EC 6.1.1.22
   H(+) + diphosphate(3-) + AMP + Asn-tRNA(Asn) <=> L-asparagine zwitterion + ATP + tRNA(Asn)  (intracellular)
   KEGG R03648

9. L-Glutamate:tRNA(Gln) ligase (AMP-forming) (MNXR59509_i), EC 6.1.1.24
   H(+) + ATP + tRNA(Gln) + L-glutamate <=> diphosphate(3-) + AMP + L-glutamyl-tRNA(Glu)  (intracellular)
   Genes: Mahau_1256 or MetaCyc_GH33_715_MONOMER
   KEGG R03651

10. L-Isoleucine:tRNA(Ile) ligase (AMP-forming) (MNXR48610_i), EC 6.1.1.5
   H(+) + diphosphate(3-) + AMP + L-isoleucyl-tRNA(Ile) <=> L-isoleucine zwitterion + ATP + tRNA(Ile)  (intracellular)
   Genes: Mahau_1347 or MetaCyc_GH33_1383_MONOMER
   KEGG R03656

11. L-Histidine:tRNA(His) ligase (AMP-forming) (MNXR48609_i), EC 6.1.1.21
   H(+) + diphosphate(3-) + AMP + L-histidyl-tRNA(His) <=> L-histidine zwitterion + ATP + tRNA(His)  (intracellular)
   Genes: Mahau_0933 or MetaCyc_GH33_265_MONOMER or MetaCyc_GH33_966_MONOMER
   KEGG R03655

12. L-Phenylalanine:tRNA(Ala) ligase (AMP-forming) (MNXR48614_i), EC 6.1.1.20
   H(+) + diphosphate(3-) + AMP + L-phenylalanyl-tRNA(Phe) <=> ATP + tRNA(Phe) + L-phenylalanine  (intracellular)
   Genes: Mahau_1728 or Mahau_1729 or MetaCyc_GH33_1772_MONOMER or MetaCyc_GH33_1771_MONOMER
   KEGG R03660

13. L-Arginine:tRNA(Arg) ligase (AMP-forming) (MNXR48603_i), EC 6.1.1.19
   2 H(+) + diphosphate(3-) + AMP + Arg-tRNA(Arg) <=> ATP + L-argininium(1+) + tRNA(Arg)  (intracellular)
   Genes: Mahau_0607 or Mahau_1556 or MetaCyc_GH33_625_MONOMER or MetaCyc_GH33_1599_MONOMER
   KEGG R03646

14. glycine:tRNA(Gly) ligase (AMP-forming) (MNXR48608_i), EC 6.1.1.14
   H(+) + diphosphate(3-) + AMP + glycyl-tRNA(Gly) <=> glycine + ATP + tRNA(Gly)  (intracellular)
   Genes: Mahau_0281 or Mahau_0282 or MetaCyc_GH33_283_MONOMER or MetaCyc_GH33_284_MONOMER
   KEGG R03654

15. L-Aspartate:tRNA(Asp) ligase (AMP-forming) (MNXR55086_i), EC 6.1.1.12, 6.1.1.23
   ATP + L-aspartate(1-) + tRNA(Asp) <=> diphosphate(3-) + AMP + L-aspartyl-tRNA(Asn)  (intracellular)
   Genes: Mahau_0934 or MetaCyc_GH33_967_MONOMER
   KEGG R05577

16. L-Serine:tRNA(Ser) ligase (AMP-forming) (MNXR48615_i), EC 6.1.1.11
   H(+) + diphosphate(3-) + AMP + L-seryl-tRNA(Ser) <=> ATP + L-serine + tRNA(Ser)  (intracellular)
   Genes: Mahau_0225 or MetaCyc_GH33_227_MONOMER
   KEGG R03662

17. L-serine:tRNASec ligase (AMP-forming) (MNXR60695_i), EC 6.1.1.11
   H(+) + ATP + L-serine + tRNA(Sec) <=> diphosphate(3-) + AMP + L-seryl-tRNA(Sec)  (intracellular)
   Genes: Mahau_0225 or MetaCyc_GH33_227_MONOMER
   KEGG R08218

18. L-Valine:tRNAVal ligase (AMP-forming) (MNXR50045_i), EC 6.1.1.9
   H(+) + diphosphate(3-) + AMP + L-valyl-tRNA(Val) <=> L-valine zwitterion + ATP + tRNA(Val)  (intracellular)
   Genes: Mahau_1690 or MetaCyc_GH33_1732_MONOMER
   KEGG R03665

19. L-Alanine:tRNA(Ala) ligase (AMP-forming) (MNXR39686_i), EC 6.1.1.7
   H(+) + diphosphate(3-) + AMP + Ala-tRNA(Ala) <=> ATP + L-alanine zwitterion + tRNA(Ala)  (intracellular)
   Genes: Mahau_1349 or MetaCyc_GH33_1385_MONOMER
   KEGG R03038

20. L-Lysine:tRNALys ligase (AMP-forming) (MNXR55679_i), EC 6.1.1.6
   H(+) + ATP + L-lysinium(1+) + MNXM95609 <=> diphosphate(3-) + AMP + L-lysyl-tRNA(Lys)  (intracellular)
   Genes: Mahau_1655 or MetaCyc_GH33_1697_MONOMER
   KEGG R03658

21. L-Leucine:tRNA(Leu) ligase (AMP-forming) (MNXR48611_i), EC 6.1.1.4
   H(+) + diphosphate(3-) + AMP + Leu-tRNA(Leu) <=> L-leucine zwitterion + ATP + tRNA(Leu)  (intracellular)
   Genes: Mahau_1713 or MetaCyc_GH33_1756_MONOMER
   KEGG R03657

22. L-Threonine:tRNA(Thr) ligase (AMP-forming) (MNXR48616_i), EC 6.1.1.3
   H(+) + diphosphate(3-) + AMP + L-threonyl-tRNA(Thr) <=> L-threonine zwitterion + ATP + tRNA(Thr)  (intracellular)
   Genes: Mahau_0609
   KEGG R03663

23. L-Tryptophan -tRNA(Trp) ligase (AMP-forming) (MNXR48617_i), EC 6.1.1.2
   H(+) + diphosphate(3-) + AMP + L-tryptophyl-tRNA(Trp) <=> ATP + tRNA(Trp) + L-tryptophan zwitterion  (intracellular)
   Genes: Mahau_1447 or MetaCyc_GH33_1485_MONOMER
   KEGG R03664

24. L-Tyrosine:tRNA(Tyr) ligase (AMP-forming) (MNXR39679_i), EC 6.1.1.1
   H(+) + diphosphate(3-) + AMP + L-tyrosyl-tRNA(Tyr) <=> ATP + L-tyrosine zwitterion + tRNA(Tyr)  (intracellular)
   Genes: Mahau_1166 or MetaCyc_GH33_1201_MONOMER
   KEGG R02918

25. L-proline:tRNA(Pro) ligase (AMP-forming) (MNXR39691_i), EC 6.1.1.15
   H(+) + diphosphate(3-) + AMP + L-prolyl-tRNA(Pro) <=> L-proline + ATP + tRNA(Pro)  (intracellular)
   Genes: Mahau_2726 or MetaCyc_GH33_2782_MONOMER
   KEGG R03661

Genes: Mahau_0984, Mahau_0695, Mahau_1256, MetaCyc_GH33_715_MONOMER, MetaCyc_GH33_1292_MONOMER, Mahau_1347, MetaCyc_GH33_1383_MONOMER, Mahau_0933, MetaCyc_GH33_265_MONOMER, MetaCyc_GH33_966_MONOMER, Mahau_1728, Mahau_1729, MetaCyc_GH33_1772_MONOMER, MetaCyc_GH33_1771_MONOMER, Mahau_0607, Mahau_1556, MetaCyc_GH33_625_MONOMER, MetaCyc_GH33_1599_MONOMER, Mahau_1472, MetaCyc_GH33_1510_MONOMER, Mahau_0281, Mahau_0282, MetaCyc_GH33_283_MONOMER, MetaCyc_GH33_284_MONOMER, Mahau_0934, MetaCyc_GH33_967_MONOMER, Mahau_0225, MetaCyc_GH33_227_MONOMER, Mahau_0523, MetaCyc_GH33_537_MONOMER, Mahau_1690, MetaCyc_GH33_1732_MONOMER, Mahau_1349, MetaCyc_GH33_1385_MONOMER, Mahau_1655, MetaCyc_GH33_1697_MONOMER, Mahau_1713, MetaCyc_GH33_1756_MONOMER, Mahau_0609, Mahau_1447, MetaCyc_GH33_1485_MONOMER, Mahau_1166, MetaCyc_GH33_1201_MONOMER, Mahau_2726, MetaCyc_GH33_2782_MONOMER, Mahau_0909, Mahau_0910, Mahau_0911, MetaCyc_GH33_933_MONOMER, MetaCyc_GH33_934_MONOMER, MetaCyc_GH33_935_MONOMER